1121308.8.PATRIC.KEGGprot.bhi (csbl/cdifficile_diet_interactions): Valine, leucine and isoleucine degradation
Organism: an organism or community that the file does not name
6 reactions and 3 genes.
The model file names no subsystems; reactions are grouped by the subsystem or pathway that their identifiers have in BiGG, VMH, KEGG or MetaCyc, so a group may be only a fragment of its pathway.
The model names genes by KEGG entries, such as psyt:DSAG12_01122. These are probably homologs, not this organism's own genes.

1. Isovaleryl-Coa Dehydrogenase, EC 1.3.8.4, 1.3.99.10, 1.3.99.3
   Isovaleryl-CoA + FAD <-> Dimethylacryloyl-CoA + FADH2  (cytosol)
   Genes: psyt:DSAG12_01122

2. (S)-Methylmalonate semialdehyde:NAD+ oxidoreductase, EC 1.2.1.3
   3-Oxo-2-methylpropanoate + H2O + NAD <-> Methylmalonate + NADH + 2 H+  (cytosol)
   Genes: cdf:CD630_22060

3. 3-methyl-2-oxobutanoate dehydrogenase, 4-Methyl-2-oxopentanoate transforming, EC 1.2.4.4
   4MOP + TPP + H+ <-> 3-Methyl-1-hydroxybutyl-TPP + CO2  (cytosol)
   Genes: vbs:EGM51_15505

4. 3-methyl-2-oxobutanoate dehydrogenase, 3-Methyl-2-oxopentanoate transforming, EC 1.2.4.4
   3MOP + TPP + H+ <-> 2-Methyl-1-hydroxybutyl-TPP + CO2  (cytosol)
   Genes: vbs:EGM51_15505

5. 3-methyl-2-oxobutanoate dehydrogenase, 2-Methyl-1-hydroxypropyl-ThPP transforming, EC 1.2.4.4
   2-Methyl-1-hydroxypropyl-TPP + Lipoamide <-> TPP + S-(2-Methylpropionyl)-dihydrolipoamide  (cytosol)
   Genes: vbs:EGM51_15505

6. 3-methyl-2-oxobutanoate dehydrogenase, EC 1.2.4.4
   TPP + H+ + 3-Methyl-2-oxobutanoate <-> CO2 + 2-Methyl-1-hydroxypropyl-TPP  (cytosol)
   Genes: vbs:EGM51_15505

Genes: vbs:EGM51_15505, psyt:DSAG12_01122, cdf:CD630_22060